One subsystem of Achromobacter xylosoxidans GCA_001299055.1 (cristalzucsd/Achromobacter_xylosoxidans), a genome-scale metabolic model of Achromobacter xylosoxidans: 91 reactions and 37 genes.
The model file names no subsystems; reactions are grouped by the subsystem or pathway that their identifiers have in BiGG, VMH, KEGG or MetaCyc, so a group may be only a fragment of its pathway.

1. Meso-2,6-Diaminoheptanedioate transport via diffusion (extracellular to periplasm)
   Meso-2,6-Diaminoheptanedioate [extracellular] ⇌ Meso-2,6-Diaminoheptanedioate [periplasm]
   Genes: G_CUJ31081__46__1 [CUJ31081.1]
   MetaNetX MNXR94741

2. Acetate transport via diffusion (extracellular to periplasm)
   Acetate [extracellular] ⇌ Acetate [periplasm]
   Genes: G_CUI67259__46__1 [CUI67259.1]
   Rhea 27817, 27814; MetaNetX MNXR95431

3. L-glutamate transport via diffusion (extracellular to periplasm)
   L-Glutamate [extracellular] ⇌ L-Glutamate [periplasm]
   MetaNetX MNXR100301

4. Glycine transport via diffusion (extracellular to periplasm)
   Glycine [extracellular] ⇌ Glycine [periplasm]
   MetaNetX MNXR100371

5. Glycerol transport via diffusion (extracellular to periplasm)
   Glycerol [extracellular] ⇌ Glycerol [periplasm]
   Rhea 29676, 29678; MetaNetX MNXR100343

6. Proton transport via diffusion (extracellular to periplasm)
   H+ [extracellular] ⇌ H+ [periplasm]
   Rhea 34980, 34981; MetaNetX MNXR100765

7. H2O transport via diffusion (extracellular to periplasm)
   H2O [extracellular] ⇌ H2O [periplasm]
   Rhea 29668, 29669; MetaNetX MNXR98641

8. D-galactonate transport via diffusion (extracellular to periplasm)
   D-Galactonate [extracellular] ⇌ D-Galactonate [periplasm]
   Genes: G_CUJ53687__46__1 [CUJ53687.1] or G_CUI79193__46__1 [CUI79193.1] or G_CUI45307__46__1 [CUI45307.1] or G_CUI56234__46__1 [CUI56234.1]
   MetaNetX MNXR99961

9. D-glucosamine transport via diffusion (extracellular to periplasm)
   D-Glucosamine [extracellular] ⇌ D-Glucosamine [periplasm]
   MetaNetX MNXR100035

10. Gamma-butyrobetaine transport via diffusion (extracellular to periplasm)
   Gamma-butyrobetaine [extracellular] ⇌ Gamma-butyrobetaine [periplasm]
   Genes: G_CUI68310__46__1 [CUI68310.1]
   Rhea 32838, 32837; MetaNetX MNXR100053

11. L-lactate transport via diffusion (extracellular to periplasm)
   L-Lactate [extracellular] ⇌ L-Lactate [periplasm]
   Rhea 34989, 34988; MetaNetX MNXR100999

12. L-histidine transport via diffusion (extracellular to periplasm)
   L-Histidine [extracellular] ⇌ L-Histidine [periplasm]
   Genes: G_CUJ64979__46__1 [CUJ64979.1]
   MetaNetX MNXR100649

13. Hexanoate transport via diffusion (extracellular to periplasm)
   Hexanoate (n-C6:0) [extracellular] ⇌ Hexanoate (n-C6:0) [periplasm]
   MetaNetX MNXR100750

14. Hypoxanthine transport via diffusion (extracellular to periplasm)
   Hypoxanthine [extracellular] ⇌ Hypoxanthine [periplasm]
   MetaNetX MNXR100749

15. L-isoleucine transport via diffusion (extracellular to periplasm)
   L-Isoleucine [extracellular] ⇌ L-Isoleucine [periplasm]
   MetaNetX MNXR100824

16. Inositol transport via diffusion (extracellular to periplasm)
   Myo-Inositol [extracellular] ⇌ Myo-Inositol [periplasm]
   Genes: G_CUJ64925__46__1 [CUJ64925.1]
   Rhea 32867, 32869; MetaNetX MNXR100848

17. Potassium transport via diffusion (extracellular to periplasm)
   Potassium [extracellular] ⇌ Potassium [periplasm]
   Rhea 29463, 29464; MetaNetX MNXR100950

18. D-gluconate transport via diffusion (extracellular to periplasm)
   D-Gluconate [extracellular] ⇌ D-Gluconate [periplasm]
   MetaNetX MNXR100210

19. L-glutamine transport via diffusion (extracellular to periplasm)
   L-Glutamine [extracellular] ⇌ L-Glutamine [periplasm]
   MetaNetX MNXR100259

20. Oxygen transport via diffusion (extracellular to periplasm)
   O2 [extracellular] ⇌ O2 [periplasm]
   MetaNetX MNXR102090

21. L-aspartate transport via diffusion (extracellular to periplasm)
   L-Aspartate [extracellular] ⇌ L-Aspartate [periplasm]
   MetaNetX MNXR96107

22. L-phenylalanine transport via diffusion (extracellular to periplasm)
   L-Phenylalanine [extracellular] ⇌ L-Phenylalanine [periplasm]
   Rhea 27952, 27951; MetaNetX MNXR102637

23. Phosphate transport via diffusion (extracellular to periplasm)
   Phosphate [extracellular] ⇌ Phosphate [periplasm]
   Rhea 32824, 32826; MetaNetX MNXR102871

24. L-lysine transport via diffusion (extracellular to periplasm)
   L-Lysine [extracellular] ⇌ L-Lysine [periplasm]
   MetaNetX MNXR101269

25. D-fructose transport via diffusion (extracellular to periplasm)
   D-Fructose [extracellular] ⇌ D-Fructose [periplasm]
   MetaNetX MNXR99663

26. Fumarate transport via diffusion (extracellular to periplasm)
   Fumarate [extracellular] ⇌ Fumarate [periplasm]
   MetaNetX MNXR99715

27. Iron (II) transport via diffusion (extracellular to periplasm)
   Fe2+ [extracellular] ⇌ Fe2+ [periplasm]
   Genes: G_CUI97488__46__1 [CUI97488.1] or G_CUI64658__46__1 [CUI64658.1]
   Rhea 28488, 28487; MetaNetX MNXR99505

28. Nitrite transport via diffusion (extracellular to periplasm)
   Nitrite [extracellular] ⇌ Nitrite [periplasm]
   Genes: G_CUI89616__46__1 [CUI89616.1] or G_CUI89591__46__1 [CUI89591.1]
   Rhea 28983, 28986; MetaNetX MNXR101912

29. Pantothenate transport via diffusion (extracellular to periplasm)
   (R)-Pantothenate [extracellular] ⇌ (R)-Pantothenate [periplasm]
   Rhea 34978, 34975; MetaNetX MNXR103051

30. Urea transport via diffusion (extracellular to periplasm)
   Urea [extracellular] ⇌ Urea [periplasm]
   Rhea 32802, 32799; MetaNetX MNXR105156

31. L-valine transport via diffusion (extracellular to periplasm)
   L-Valine [extracellular] ⇌ L-Valine [periplasm]
   Rhea 29706, 29703; MetaNetX MNXR105190

32. Phosphonate transport via diffusion (extracellular to periplasm)
   Phosphonate [extracellular] ⇌ Phosphonate [periplasm]
   Genes: G_CUI47962__46__1 [CUI47962.1]
   MetaNetX MNXR103151

33. L-serine transport via diffusion (extracellular to periplasm)
   L-Serine [extracellular] ⇌ L-Serine [periplasm]
   Rhea 35033, 35034; MetaNetX MNXR104354

34. Nitric oxide transport via diffusion (extracellular to periplasm)
   Nitric oxide [extracellular] ⇌ Nitric oxide [periplasm]
   MetaNetX MNXR101998

35. Nitrious oxide transport via diffusion (extracellular to periplasm)
   Nitrous oxide [extracellular] ⇌ Nitrous oxide [periplasm]
   MetaNetX MNXR101797

36. Phenethylamine transport via diffusion (extracellular to periplasm)
   Phenethylamine [extracellular] ⇌ Phenethylamine [periplasm]
   Rhea 29745, 29744; MetaNetX MNXR102462

37. Sulfite transport via diffusion (extracellular to periplasm)
   Sulfite [extracellular] ⇌ Sulfite [periplasm]
   Genes: G_CUJ16315__46__1 [CUJ16315.1]
   MetaNetX MNXR104460

38. Sulfate transport via diffusion (extracellular to periplasm)
   Sulfate [extracellular] ⇌ Sulfate [periplasm]
   Rhea 34983, 34984; MetaNetX MNXR104469

39. Succinate transport via diffusion (extracellular to periplasm)
   Succinate [extracellular] ⇌ Succinate [periplasm]
   MetaNetX MNXR104619

40. Citrate transport via diffusion (extracellular to periplasm)
   Citrate [extracellular] ⇌ Citrate [periplasm]
   Genes: G_CUJ50730__46__1 [CUJ50730.1]
   Rhea 33184, 33186; MetaNetX MNXR96756

41. L-methionine transport via diffusion (extracellular to periplasm)
   L-Methionine [extracellular] ⇌ L-Methionine [periplasm]
   MetaNetX MNXR101493

42. Molybdate transport via diffusion (extracellular to periplasm)
   Molybdate [extracellular] ⇌ Molybdate [periplasm]
   Genes: G_CUJ12744__46__1 [CUJ12744.1]
   Rhea 34909, 34907; MetaNetX MNXR101690

43. Nickel transport via diffusion (extracellular to periplasm)
   Nickel [extracellular] ⇌ Nickel [periplasm]
   Rhea 29833, 29831; MetaNetX MNXR101958

44. Nicotinic acid transport via diffusion (extracellular to periplasm)
   Nicotinate [extracellular] ⇌ Nicotinate [periplasm]
   MetaNetX MNXR101808

45. Ammonia transport via diffusion (extracellular to periplasm)
   Ammonium [extracellular] ⇌ Ammonium [periplasm]
   Rhea 28749, 28748; MetaNetX MNXR101950

46. Hydrogen peroxide transport via diffusion (external)
   Hydrogen peroxide [extracellular] ⇌ Hydrogen peroxide [periplasm]
   MetaNetX MNXR98640

47. Adenine transport via diffusion (extracellular to periplasm)
   Adenine [extracellular] ⇌ Adenine [periplasm]
   Genes: G_CUJ59434__46__1 [CUJ59434.1]
   MetaNetX MNXR95445

48. L-alanine transport via diffusion (extracellular to periplasm)
   L-Alanine [extracellular] ⇌ L-Alanine [periplasm]
   MetaNetX MNXR95706

49. L-arabinose transport via diffusion (extracellular to periplasm)
   L-Arabinose [extracellular] ⇌ L-Arabinose [periplasm]
   Genes: G_CUI64049__46__1 [CUI64049.1]
   MetaNetX MNXR95913

50. L-ascorbate transport via diffusion (extracellular to periplasm)
   L-Ascorbate [extracellular] ⇌ L-Ascorbate [periplasm]
   MetaNetX MNXR138070

51. Butyrate transport via diffusion (extracellular to periplasm)
   Butyrate (n-C4:0) [extracellular] ⇌ Butyrate (n-C4:0) [periplasm]
   MetaNetX MNXR96352

52. Iron (III) transport via diffusion (extracellular to periplasm)
   Iron (Fe3+) [extracellular] ⇌ Iron (Fe3+) [periplasm]
   Rhea 34973, 34972; MetaNetX MNXR99522

53. Magnesium (Mg+2) transport via diffusion (extracellular to periplasm)
   Magnesium [extracellular] ⇌ Magnesium [periplasm]
   Genes: G_CUJ45717__46__1 [CUJ45717.1]
   Rhea 29827, 29828; MetaNetX MNXR101507

54. Zinc (Zn+2) transport via diffusion (extracellular to periplasm)
   Zinc [extracellular] ⇌ Zinc [periplasm]
   Rhea 29353, 29351; MetaNetX MNXR105280

55. Cadmium (Cd+2) transport via diffusion (extracellular to periplasm)
   Cadmium [extracellular] ⇌ Cadmium [periplasm]
   Genes: G_CUI80406__46__1 [CUI80406.1]
   Rhea 28709, 28708; MetaNetX MNXR96499

56. CO2 transport via diffusion (extracellular to periplasm)
   CO2 [extracellular] ⇌ CO2 [periplasm]
   MetaNetX MNXR96810

57. Cobalt (Co+2) transport via diffusion (extracellular to periplasm)
   Co2+ [extracellular] ⇌ Co2+ [periplasm]
   Rhea 28579, 28580; MetaNetX MNXR96821

58. Cytosine transport via diffusion (extracellular to periplasm)
   Cytosine [extracellular] ⇌ Cytosine [periplasm]
   MetaNetX MNXR96928

59. Xanthosine transport via diffusion (extracellular to periplasm)
   Xanthosine [extracellular] ⇌ Xanthosine [periplasm]
   Genes: G_CUJ17678__46__1 [CUJ17678.1]
   MetaNetX MNXR105247

60. L-cysteine transport via diffusion (extracellular to periplasm)
   L-Cysteine [extracellular] ⇌ L-Cysteine [periplasm]
   Rhea 29655, 29656; MetaNetX MNXR97029

61. H2s transport via diffusion (extracellular to periplasm)
   Hydrogen sulfide [extracellular] ⇌ Hydrogen sulfide [periplasm]
   MetaNetX MNXR100494

62. CMP transport via diffusion (extracellular to periplasm)
   CMP [extracellular] ⇌ CMP [periplasm]
   Genes: G_CUJ37907__46__1 [CUJ37907.1] or G_CUI88581__46__1 [CUI88581.1] or G_CUJ15012__46__1 [CUJ15012.1] or G_CUJ73154__46__1 [CUJ73154.1]
   MetaNetX MNXR96806

63. Copper (Cu+2) transport via diffusion (extracellular to periplasm)
   Copper [extracellular] ⇌ Copper [periplasm]
   Rhea 28705, 28706; MetaNetX MNXR96951

64. Chloride (Cl-1) transport via diffusion (extracellular to periplasm)
   Chloride [extracellular] ⇌ Chloride [periplasm]
   Rhea 29823, 29824; MetaNetX MNXR96797

65. Manganese (Mn+2) transport via diffusion (extracellular to periplasm)
   Manganese [extracellular] ⇌ Manganese [periplasm]
   Rhea 28702, 28699; MetaNetX MNXR101670

66. O-Acetyl-L-serine transport via diffusion (extracellular to periplasm)
   O-Acetyl-L-serine [extracellular] ⇌ O-Acetyl-L-serine [periplasm]
   Genes: G_CUI64996__46__1 [CUI64996.1] or G_CUJ74665__46__1 [CUJ74665.1]
   Rhea 29659, 29660; MetaNetX MNXR95416

67. Malate transport via diffusion (extracellular to periplasm)
   L-Malate [extracellular] ⇌ L-Malate [periplasm]
   MetaNetX MNXR101367

68. Thiamine transport via diffusion (extracellular to periplasm)
   Thiamin [extracellular] ⇌ Thiamin [periplasm]
   MetaNetX MNXR131128

69. L-proline transport via diffusion (extracellular to periplasm)
   L-Proline [extracellular] ⇌ L-Proline [periplasm]
   MetaNetX MNXR103213

70. L-asparagine transport via diffusion (extracellular to periplasm)
   L-Asparagine [extracellular] ⇌ L-Asparagine [periplasm]
   MetaNetX MNXR96069

71. Calcium (Ca+2) transport via diffusion (extracellular to periplasm), EC 3.6.3.8
   Calcium [extracellular] ⇌ Calcium [periplasm]
   Rhea 29671, 29674; MetaNetX MNXR96436

72. D-Malate transport via diffusion (extracellular to periplasm)
   D-Malate [extracellular] ⇌ D-Malate [periplasm]
   MetaNetX MNXR101341

73. Methanol transport via diffusion (extracellular to periplasm)
   Methanol [extracellular] ⇌ Methanol [periplasm]
   Rhea 34873, 34872; MetaNetX MNXR101464

74. Biotin transport via diffusion (extracellular to periplasm)
   Biotin [extracellular] ⇌ Biotin [periplasm]
   Genes: G_CUJ25807__46__1 [CUJ25807.1]
   Rhea 28459, 28461; MetaNetX MNXR96333

75. Pyridoxal transport via diffusion (extracellular)
   Pyridoxal [extracellular] ⇌ Pyridoxal [periplasm]
   Rhea 28462, 28465; MetaNetX MNXR103370

76. Quinate transport via diffusion (extracellular to periplasm)
   Quinate [extracellular] ⇌ Quinate [periplasm]
   Genes: G_CUJ48727__46__1 [CUJ48727.1]
   Rhea 35197, 35195; MetaNetX MNXR103397

77. Nitrate transport via diffusion (extracellular to periplasm)
   Nitrate [extracellular] ⇌ Nitrate [periplasm]
   Rhea 34924, 34926; MetaNetX MNXR101992

78. Allantoin transport via diffusion (extracellular to periplasm)
   Allantoin [extracellular] ⇌ Allantoin [periplasm]
   MetaNetX MNXR95771

79. Ornithine transport via diffusion (extracellular to periplasm)
   Ornithine [extracellular] ⇌ Ornithine [periplasm]
   MetaNetX MNXR102223

80. (S)-Propane-1,2-diol transport via diffusion (extracellular to periplasm)
   (S)-Propane-1,2-diol [extracellular] ⇌ (S)-Propane-1,2-diol [periplasm]
   MetaNetX MNXR94684

81. Alpha-ketoglutarate transport via diffusion (extracellular to periplasm)
   2-Oxoglutarate [extracellular] ⇌ 2-Oxoglutarate [periplasm]
   MetaNetX MNXR95663

82. Propionate transport via diffusion
   Propionate (n-C3:0) [extracellular] ⇌ Propionate (n-C3:0) [periplasm]
   MetaNetX MNXR103094

83. L-threonine transport via diffusion (extracellular to periplasm)
   L-Threonine [extracellular] ⇌ L-Threonine [periplasm]
   Rhea 35022, 35020; MetaNetX MNXR104852

84. Acetoacetate transport via diffusion (extracellular to periplasm)
   Acetoacetate [extracellular] ⇌ Acetoacetate [periplasm]
   Rhea 29753, 29752; MetaNetX MNXR95208

85. Pyruvate transport via diffusion (extracellular to periplasm)
   Pyruvate [extracellular] ⇌ Pyruvate [periplasm]
   MetaNetX MNXR103384

86. L-galactonate transport via diffusion (extracellular to periplasm)
   L-Galactonate [extracellular] ⇌ L-Galactonate [periplasm]
   Genes: G_CUJ18153__46__1 [CUJ18153.1]
   MetaNetX MNXR99959

87. Superoxide anion transport via diffusion (extracellular to periplasm)
   Superoxide anion [extracellular] ⇌ Superoxide anion [periplasm]
   Genes: G_CUJ39826__46__1 [CUJ39826.1]
   MetaNetX MNXR102089

88. Tungstate transport via diffusion (extracellular to periplasm)
   Tungstate [extracellular] ⇌ Tungstate [periplasm]
   Genes: G_CUJ60782__46__1 [CUJ60782.1]
   Rhea 32842, 32841; MetaNetX MNXR104979

89. D-tartrate transport via diffusion (extracellular to periplasm)
   D-tartrate [extracellular] ⇌ D-tartrate [periplasm]
   Genes: G_CUJ40469__46__1 [CUJ40469.1]
   Rhea 35199, 35200; MetaNetX MNXR104722

90. Tetracycline transport via diffusion (extracellular to periplasm)
   Tetracycline [extracellular] ⇌ Tetracycline [periplasm]
   Genes: G_CUI73578__46__1 [CUI73578.1]
   Rhea 35242, 35240; MetaNetX MNXR104976

91. D-methionine transport via diffusion (extracellular to periplasm)
   D-Methionine [extracellular] ⇌ D-Methionine [periplasm]
   Genes: G_CUJ32810__46__1 [CUJ32810.1] or G_CUJ75587__46__1 [CUJ75587.1]
   Rhea 34913, 34912; MetaNetX MNXR101473

Genes: G_CUJ31081__46__1, G_CUI67259__46__1, G_CUJ53687__46__1, G_CUI79193__46__1, G_CUI45307__46__1, G_CUI56234__46__1, G_CUI68310__46__1, G_CUJ64979__46__1, G_CUJ64925__46__1, G_CUI97488__46__1, G_CUI64658__46__1, G_CUI89616__46__1, G_CUI89591__46__1, G_CUI47962__46__1, G_CUJ16315__46__1, G_CUJ50730__46__1, G_CUJ12744__46__1, G_CUJ59434__46__1, G_CUI64049__46__1, G_CUJ45717__46__1, G_CUI80406__46__1, G_CUJ17678__46__1, G_CUJ37907__46__1, G_CUI88581__46__1, G_CUJ15012__46__1, G_CUJ73154__46__1, G_CUI64996__46__1, G_CUJ74665__46__1, G_CUJ25807__46__1, G_CUJ48727__46__1, G_CUJ18153__46__1, G_CUJ39826__46__1, G_CUJ60782__46__1, G_CUJ40469__46__1, G_CUI73578__46__1, G_CUJ32810__46__1, G_CUJ75587__46__1

Subsystem: Transport, Outer Membrane Porin